One subsystem of Path2Models BMID000000140922, a genome-scale metabolic model of Thermococcus sp. (strain CGMCC 1.5172 / 4557): 22 reactions and 31 genes.
The model assigns no subsystems; reactions are grouped by the KEGG pathway of their KEGG reaction, so a group may be only a fragment of its pathway. Arrows are two-way because the pipeline did not curate directions.

1. UDP-glucose 4-epimerase, EC 5.1.3.2
   UDP-D-glucose(2-) ⇌ UDP-alpha-D-galactose  (intracellular)
   Genes: GQS_RS00490 or GQS_RS06030 or MetaCyc_GHEX_100_MONOMER or MetaCyc_GHEX_1226_MONOMER

2. UDP-glucose:alpha-D-galactose-1-phosphate uridylyltransferase, EC 2.7.7.12
   alpha-D-galactose 1-phosphate(2-) + UDP-D-glucose(2-) ⇌ alpha-D-glucose 1-phosphate(2-) + UDP-alpha-D-galactose  (intracellular)
   Genes: galT or MetaCyc_GHEX_624_MONOMER

3. alpha-D-Glucose 1-phosphate 1,6-phosphomutase, EC 5.4.2.10, 5.4.2.2, 5.4.2.5, 5.4.2.6, 5.4.2.8
   alpha-D-glucose 6-phosphate(2-) ⇌ alpha-D-glucose 1-phosphate(2-)  (intracellular)
   Genes: glmM or MetaCyc_GHEX_826_MONOMER

4. UTP:alpha-D-galactose-1-phosphate uridylyltransferase, EC 2.7.7.10
   H(+) + diphosphate(3-) + UDP-alpha-D-galactose ⇌ H(+) + UTP (3-) + alpha-D-galactose 1-phosphate(2-)  (intracellular)
   Genes: galT or MetaCyc_GHEX_624_MONOMER

5. ATP:D-galactose 1-phosphotransferase, EC 2.7.1.6
   H(+) + alpha-D-galactose 1-phosphate(2-) + ADP ⇌ ATP + D-galactopyranose  (intracellular)
   Genes: GQS_RS08885

6. UTP:N-acetyl-alpha-D-glucosamine-1-phosphate uridylyltransferase, EC 2.7.7.23
   H(+) + diphosphate(3-) + UDP-N-acetyl-alpha-D-glucosamine(2-) ⇌ H(+) + UTP (3-) + N-acetyl-alpha-D-glucosamine 1-phosphate(2-)  (intracellular)
   Genes: glmU or MetaCyc_GHEX_690_MONOMER

7. Acetyl-CoA:D-glucosamine-1-phosphate N-acetyltransferase, EC 2.3.1.157
   H(+) + CoA + N-acetyl-alpha-D-glucosamine 1-phosphate(2-) ⇌ acetyl-CoA(4-) + alpha-D-glucosamine 1-phosphate(1-)  (intracellular)
   Genes: glmU or MetaCyc_GHEX_690_MONOMER

8. D-Glucosamine 1-phosphate 1,6-phosphomutase, EC 5.4.2.10, 5.4.2.2
   alpha-D-glucosamine 1-phosphate(1-) ⇌ 2-ammonio-2-deoxy-D-glucopyranose 6-phosphate(1-)  (intracellular)
   Genes: glmM or MetaCyc_GHEX_1694_MONOMER

9. L-glutamine:D-fructose-6-phosphate isomerase (deaminating), EC 2.6.1.16
   L-glutamine zwitterion + beta-D-fructofuranose 6-phosphate(2-) ⇌ 2-ammonio-2-deoxy-D-glucopyranose 6-phosphate(1-) + L-glutamate  (intracellular)
   Genes: glmS or cobB or MetaCyc_GHEX_202_MONOMER

10. D-glucosamine-6-phosphate aminohydrolase (ketol isomerizing), EC 3.5.99.6
   H2O + 2-ammonio-2-deoxy-D-glucopyranose 6-phosphate(1-) ⇌ NH4(+) + beta-D-fructofuranose 6-phosphate(2-)  (intracellular)
   Genes: cobB or glmS

11. alpha-D-Glucose 6-phosphate ketol-isomerase, EC 5.3.1.9
   beta-D-fructofuranose 6-phosphate(2-) ⇌ alpha-D-glucose 6-phosphate(2-)  (intracellular)
   Genes: pgiA or MetaCyc_GHEX_830_MONOMER

12. ATP:alpha-D-glucose 6-phosphotransferase, EC 2.7.1.1, 2.7.1.2
   H(+) + alpha-D-glucose 6-phosphate(2-) + ADP ⇌ ATP + alpha-D-glucose  (intracellular)
   Genes: GQS_RS04080 or pfkC

13. Polyphosphate:D-glucose 6-phosphotransferase, EC 2.7.1.63
   an oligophosphate + alpha-D-glucose ⇌ an oligophosphate + alpha-D-glucose 6-phosphate(2-)  (intracellular)
   Genes: GQS_RS04080 or pfkC

14. ATP:D-fructose 6-phosphotransferase, EC 2.7.1.1, 2.7.1.4
   H(+) + ADP + beta-D-fructofuranose 6-phosphate(2-) ⇌ beta-D-fructofuranose + ATP  (intracellular)
   Genes: GQS_RS09560

15. D-mannose-6-phosphate aldose-ketose-isomerase, EC 5.3.1.8
   beta-D-fructofuranose 6-phosphate(2-) ⇌ D-mannopyranose 6-phosphate(2-)  (intracellular)
   Genes: GQS_RS04075 or MetaCyc_GHEX_828_MONOMER

16. D-mannose 6-phosphate 1,6-phosphomutase, EC 5.4.2.8
   alpha-D-mannose 1-phosphate(2-) ⇌ D-mannopyranose 6-phosphate(2-)  (intracellular)
   Genes: glmM or MetaCyc_GHEX_826_MONOMER

17. UTP:beta-L-arabinose-1-phosphate uridylyltransferase, EC 2.7.7.37, 2.7.7.64
   H(+) + diphosphate(3-) + UDP-L-arabinose(2-) ⇌ H(+) + UTP (3-) + beta-L-arabinose 1-phosphate(2-)  (intracellular)
   Genes: MetaCyc_GHEX_337_MONOMER or MetaCyc_GHEX_690_MONOMER or MetaCyc_GHEX_1225_MONOMER

18. UDP-N-acetyl-D-glucosamine 2-epimerase, EC 3.2.1.-, 3.2.1.183, 5.1.3.14
   H2O + UDP-N-acetyl-alpha-D-glucosamine(2-) ⇌ H(+) + UDP + N-acetyl-alpha-D-mannosamine  (intracellular)
   Genes: wecB or MetaCyc_GHEX_539_MONOMER

19. UDP-N-acetyl-D-glucosamine 2-epimerase, EC 5.1.3.14
   UDP-N-acetyl-alpha-D-glucosamine(2-) ⇌ UDP-N-acetyl-alpha-D-mannosamine  (intracellular)
   Genes: wecB or MetaCyc_GHEX_539_MONOMER

20. UDP-N-acetyl-D-mannosamine:NAD+ 1-oxidoreductase, EC 1.1.1.336
   H2O + 2 NAD(+) + UDP-N-acetyl-alpha-D-mannosamine ⇌ 3 H(+) + 2 NADH(2-) + UDP-N-acetyl-alpha-D-mannosaminouronate  (intracellular)
   Genes: GQS_RS02635 or GQS_RS05975

21. GTP:alpha-D-mannose-1-phosphate guanylyltransferase, EC 2.7.7.13
   H(+) + GTP + alpha-D-mannose 1-phosphate(2-) ⇌ diphosphate(3-) + GDP-alpha-D-mannose  (intracellular)
   Genes: GQS_RS01635 or GQS_RS03790 or GQS_RS04075 or MetaCyc_GHEX_771_MONOMER or MetaCyc_GHEX_828_MONOMER

22. GDP:D-mannose-1-phosphate guanylyltransferase, EC 2.7.7.22
   H(+) + GDP-alpha-D-mannose + phosphate ⇌ H(+) + GDP(2-) + alpha-D-mannose 1-phosphate(2-)  (intracellular)
   Genes: GQS_RS01635 or GQS_RS03790 or GQS_RS04075 or MetaCyc_GHEX_771_MONOMER or MetaCyc_GHEX_828_MONOMER

Subsystem: Amino sugar and nucleotide sugar metabolism